One subsystem of Tepidimicrobiaceae_MAG_03_testmultiplegenomes (TheMEMOLab/SalmonMicrobialGenomeAtlas_SMGA), a genome-scale metabolic model of an organism or community that the file does not name: 51 reactions and 31 genes.

1. Adenylate Kinase, EC 2.7.4.3
   AMP + ATP <-> 2 ADP  (cytosol)
   Genes: Tepidimicrobiaceae_MAG_03__testmultiplegenomes.RAST.CDS.1533

2. adenylate kinase (Inorganic triphosphate), EC 2.7.4.3
   AMP + triphosphate(5-) <-> ADP + Diphosphate  (cytosol)
   Genes: Tepidimicrobiaceae_MAG_03__testmultiplegenomes.RAST.CDS.1533

3. Adenylate Cyclase, EC 4.6.1.1
   ATP -> 3,5-cyclic AMP(1-) + Diphosphate  (cytosol)
   Genes: Tepidimicrobiaceae_MAG_03__testmultiplegenomes.RAST.CDS.725

4. ADPribose Diphosphatase, EC 3.6.1.13
   ADPribose + H2O -> AMP + 2 H+ + alpha-D-Ribose 5-phosphate  (cytosol)
   Genes: Tepidimicrobiaceae_MAG_03__testmultiplegenomes.RAST.CDS.1608

5. Ap4A Hydrolase, Asymmetrically, EC 3.6.1.17, 3.6.1.61
   P(1),P(4)-bis(5-adenosyl) tetraphosphate(4-) + H2O -> AMP + ATP + 2 H+  (cytosol)
   Genes: Tepidimicrobiaceae_MAG_03__testmultiplegenomes.RAST.CDS.703

6. 3, 5-Bisphosphate Nucleotidase, EC 3.1.3.7, 3.1.3.97
   H2O + adenosine 3,5-bismonophosphate(4-) -> AMP + phosphate  (cytosol)

7. CTP Synthase (NH3), EC 6.3.4.2
   ATP + Ammonium + UTP -> ADP + CTP + 2 H+ + phosphate  (cytosol)
   Genes: Tepidimicrobiaceae_MAG_03__testmultiplegenomes.RAST.CDS.508

8. Nucleoside triphosphate pyrophosphorylase (ctp), EC 3.6.1.65, 3.6.1.8, 3.6.1.9
   CTP + H2O -> CMP + H+ + Diphosphate  (cytosol)
   Genes: Tepidimicrobiaceae_MAG_03__testmultiplegenomes.RAST.CDS.105

9. ribonucleoside-triphosphate reductase (CTP), EC 1.17.4.2
   CTP + Reduced thioredoxin -> dCTP + H2O + Oxidized thioredoxin  (cytosol)
   Genes: Tepidimicrobiaceae_MAG_03__testmultiplegenomes.RAST.CDS.659

10. Cytidine hydrolase, EC 3.2.2.3, 3.2.2.8
   Cytidine + H2O -> cytosine + D-ribose  (cytosol)
   Genes: Tepidimicrobiaceae_MAG_03__testmultiplegenomes.RAST.CDS.1081 or Tepidimicrobiaceae_MAG_03__testmultiplegenomes.RAST.CDS.1796

11. ATPcytidine 5-Phosphotransferase, EC 2.7.1.213, 2.7.1.48
   ATP + Cytidine -> ADP + CMP + H+  (cytosol)
   Genes: Tepidimicrobiaceae_MAG_03__testmultiplegenomes.RAST.CDS.474

12. cytidine kinase (GTP), EC 2.7.1.213, 2.7.1.48
   Cytidine + GTP -> CMP + GDP + H+  (cytosol)
   Genes: Tepidimicrobiaceae_MAG_03__testmultiplegenomes.RAST.CDS.474

13. ITPcytidine 5-phosphotransferase
   Cytidine + ITP(3-) -> CMP + H+ + IDP(3-)  (cytosol)
   Genes: Tepidimicrobiaceae_MAG_03__testmultiplegenomes.RAST.CDS.474

14. UTPcytidine 5-phosphotransferase
   Cytidine + UTP -> CMP + H+ + UDP  (cytosol)
   Genes: Tepidimicrobiaceae_MAG_03__testmultiplegenomes.RAST.CDS.474

15. Cytidylate Kinase (CMP), EC 2.7.4.14, 2.7.4.25
   ATP + CMP <-> ADP + CDP  (cytosol)
   Genes: Tepidimicrobiaceae_MAG_03__testmultiplegenomes.RAST.CDS.1744

16. Cytidylate Kinase (dCMP), EC 2.7.4.13, 2.7.4.14, 2.7.4.25
   ATP + dCMP <-> ADP + dCDP  (cytosol)
   Genes: Tepidimicrobiaceae_MAG_03__testmultiplegenomes.RAST.CDS.1744

17. Deoxyuridine Kinase (ATP:Deoxyuridine), EC 2.7.1.145, 2.7.1.21
   ATP + Deoxyuridine -> ADP + dUMP + H+  (cytosol)
   Genes: Tepidimicrobiaceae_MAG_03__testmultiplegenomes.RAST.CDS.1380

18. ATP:dUMP Phosphotransferase
   ATP + dUMP <-> ADP + dUDP  (cytosol)
   Genes: Tepidimicrobiaceae_MAG_03__testmultiplegenomes.RAST.CDS.1377

19. Deoxyuridine Phosphorylase, EC 2.4.2.1, 2.4.2.2, 2.4.2.3
   Deoxyuridine + phosphate <-> 2-Deoxy-D-ribose 1-phosphate + uracil  (cytosol)
   Genes: (Tepidimicrobiaceae_MAG_03__testmultiplegenomes.RAST.CDS.1055 or Tepidimicrobiaceae_MAG_03__testmultiplegenomes.RAST.CDS.1075) or (Tepidimicrobiaceae_MAG_03__testmultiplegenomes.RAST.CDS.342 or Tepidimicrobiaceae_MAG_03__testmultiplegenomes.RAST.CDS.1764)

20. Inosine hydrolase, EC 3.2.2.1, 3.2.2.2, 3.2.2.8
   H2O + Inosine -> Hypoxanthine + D-ribose  (cytosol)
   Genes: Tepidimicrobiaceae_MAG_03__testmultiplegenomes.RAST.CDS.1796 or Tepidimicrobiaceae_MAG_03__testmultiplegenomes.RAST.CDS.1081

21. hypoxanthine dehydrogenase, EC 1.17.1.4
   H2O + Hypoxanthine + NAD+ -> H+ + NADH + Xanthine  (cytosol)
   Genes: (Tepidimicrobiaceae_MAG_03__testmultiplegenomes.RAST.CDS.55 or Tepidimicrobiaceae_MAG_03__testmultiplegenomes.RAST.CDS.764) or Tepidimicrobiaceae_MAG_03__testmultiplegenomes.RAST.CDS.56

22. Purine-Nucleoside Phosphorylase (Xanthosine), EC 2.4.2.-, 2.4.2.1
   phosphate + xanthosine <-> alpha-D-Ribose 1-phosphate + Xanthine  (cytosol)
   Genes: Tepidimicrobiaceae_MAG_03__testmultiplegenomes.RAST.CDS.1075 or Tepidimicrobiaceae_MAG_03__testmultiplegenomes.RAST.CDS.1055

23. Purine-Nucleoside Phosphorylase (Adenosine), EC 2.4.2.1
   Adenosine + phosphate <-> Adenine + alpha-D-Ribose 1-phosphate  (cytosol)
   Genes: Tepidimicrobiaceae_MAG_03__testmultiplegenomes.RAST.CDS.1055 or Tepidimicrobiaceae_MAG_03__testmultiplegenomes.RAST.CDS.1075

24. adenine deaminase, EC 3.5.4.2
   Adenine + H2O + H+ -> Hypoxanthine + Ammonium  (cytosol)
   Genes: Tepidimicrobiaceae_MAG_03__testmultiplegenomes.RAST.CDS.409 or Tepidimicrobiaceae_MAG_03__testmultiplegenomes.RAST.CDS.767

25. 5-Nucleotidase (dAMP), EC 3.1.3.5, 3.1.3.89
   dAMP(2-) + H2O -> 2-deoxyadenosine + phosphate  (cytosol)
   Genes: Tepidimicrobiaceae_MAG_03__testmultiplegenomes.RAST.CDS.211

26. 5-Nucleotidase (AMP), EC 3.1.3.5
   AMP + H2O -> Adenosine + phosphate  (cytosol)
   Genes: Tepidimicrobiaceae_MAG_03__testmultiplegenomes.RAST.CDS.211

27. nucleoside-triphosphatase (GTP), EC 3.6.1.15, 3.6.1.5, 3.6.5.1
   GTP + H2O -> GDP + H+ + phosphate  (cytosol)
   Genes: Tepidimicrobiaceae_MAG_03__testmultiplegenomes.RAST.CDS.467

28. Nucleoside Triphosphate Pyrophosphorylase (dITP), EC 3.6.1.-, 3.6.1.66
   dITP(4-) + H2O -> 2-deoxyinosine 5-phosphate(2-) + H+ + Diphosphate  (cytosol)
   Genes: Tepidimicrobiaceae_MAG_03__testmultiplegenomes.RAST.CDS.1630

29. Nucleoside Triphosphate Pyrophosphorylase (XTP), EC 3.6.1.-, 3.6.1.66
   H2O + XTP -> H+ + Diphosphate + Xanthosine 5-phosphate  (cytosol)
   Genes: Tepidimicrobiaceae_MAG_03__testmultiplegenomes.RAST.CDS.1630

30. GMP Synthase, EC 6.3.5.2
   ATP + L-glutamine + H2O + Xanthosine 5-phosphate -> AMP + L-glutamate + GMP + 2 H+ + Diphosphate  (cytosol)
   Genes: Tepidimicrobiaceae_MAG_03__testmultiplegenomes.RAST.CDS.333 or Tepidimicrobiaceae_MAG_03__testmultiplegenomes.RAST.CDS.333

31. guanylate kinase (GMPdATP), EC 2.7.4.8
   dATP + GMP <-> dADP + GDP  (cytosol)

32. ATP:AMP Phosphotransferase Ec:2.7.4.11
   ATP + dAMP(2-) <-> ADP + dADP  (cytosol)
   Genes: Tepidimicrobiaceae_MAG_03__testmultiplegenomes.RAST.CDS.1533

33. 5-Nucleotidase (GMP), EC 3.1.3.5
   GMP + H2O -> Guanosine + phosphate  (cytosol)
   Genes: Tepidimicrobiaceae_MAG_03__testmultiplegenomes.RAST.CDS.211

34. 5-Nucleotidase (XMP), EC 3.1.3.5
   H2O + Xanthosine 5-phosphate -> phosphate + xanthosine  (cytosol)
   Genes: Tepidimicrobiaceae_MAG_03__testmultiplegenomes.RAST.CDS.211

35. Nucleoside triphosphate pyrophosphorylase (atp), EC 3.6.1.8, 3.6.1.9
   ATP + H2O -> AMP + H+ + Diphosphate  (cytosol)
   Genes: Tepidimicrobiaceae_MAG_03__testmultiplegenomes.RAST.CDS.105

36. Nucleoside triphosphate pyrophosphorylase (utp), EC 3.6.1.8, 3.6.1.9
   H2O + UTP -> H+ + Diphosphate + UMP  (cytosol)
   Genes: Tepidimicrobiaceae_MAG_03__testmultiplegenomes.RAST.CDS.105

37. UMP Kinase, EC 2.7.4.14, 2.7.4.22, 2.7.4.4
   ATP + UMP <-> ADP + UDP  (cytosol)
   Genes: Tepidimicrobiaceae_MAG_03__testmultiplegenomes.RAST.CDS.425

38. Nucleoside Triphosphate Pyrophosphorylase (ITP), EC 3.6.1.-, 3.6.1.8, 3.6.1.9
   H2O + ITP(3-) -> H+ + IMP + Diphosphate  (cytosol)
   Genes: Tepidimicrobiaceae_MAG_03__testmultiplegenomes.RAST.CDS.1630

39. IMP Dehydrogenase, EC 1.1.1.205
   H2O + IMP + NAD+ -> H+ + NADH + Xanthosine 5-phosphate  (cytosol)
   Genes: Tepidimicrobiaceae_MAG_03__testmultiplegenomes.RAST.CDS.332

40. guanosine-3,5-bis(diphosphate) 3-diphosphatase, EC 3.1.7.2
   H2O + Guanosine 3,5-bis(diphosphate) -> GDP + Diphosphate  (cytosol)
   Genes: Tepidimicrobiaceae_MAG_03__testmultiplegenomes.RAST.CDS.262 or Tepidimicrobiaceae_MAG_03__testmultiplegenomes.RAST.CDS.920

41. Ribonucleoside-Diphosphate Reductase (GDP), EC 1.17.4.1
   GDP + Reduced thioredoxin -> dGDP + H2O + Oxidized thioredoxin  (cytosol)
   Genes: Tepidimicrobiaceae_MAG_03__testmultiplegenomes.RAST.CDS.1686

42. ribonucleoside-triphosphate reductase (ATP), EC 1.17.4.2
   ATP + Reduced thioredoxin -> dATP + H2O + Oxidized thioredoxin  (cytosol)
   Genes: Tepidimicrobiaceae_MAG_03__testmultiplegenomes.RAST.CDS.659

43. ribonucleoside-triphosphate reductase (GTP), EC 1.17.4.2
   GTP + Reduced thioredoxin -> dGTP + H2O + Oxidized thioredoxin  (cytosol)
   Genes: Tepidimicrobiaceae_MAG_03__testmultiplegenomes.RAST.CDS.659

44. Nucleoside triphosphate pyrophosphorylase (dgtp), EC 3.6.1.-, 3.6.1.19, 3.6.1.9
   dGTP + H2O -> dGMP + H+ + Diphosphate  (cytosol)
   Genes: Tepidimicrobiaceae_MAG_03__testmultiplegenomes.RAST.CDS.105

45. 5-Nucleotidase (dGMP), EC 3.1.3.5, 3.1.3.89
   dGMP + H2O -> Deoxyguanosine + phosphate  (cytosol)
   Genes: Tepidimicrobiaceae_MAG_03__testmultiplegenomes.RAST.CDS.211

46. ribonucleoside-triphosphate reductase (UTP), EC 1.17.4.2
   Reduced thioredoxin + UTP -> dUTP + H2O + Oxidized thioredoxin  (cytosol)
   Genes: Tepidimicrobiaceae_MAG_03__testmultiplegenomes.RAST.CDS.659

47. Thymidine Kinase (ATP:Thymidine), EC 2.7.1.145, 2.7.1.21
   ATP + Thymidine -> ADP + dTMP + H+  (cytosol)
   Genes: Tepidimicrobiaceae_MAG_03__testmultiplegenomes.RAST.CDS.1380

48. DTMP Kinase, EC 2.7.4.12, 2.7.4.13, 2.7.4.9
   ATP + dTMP -> ADP + dTDP  (cytosol)
   Genes: Tepidimicrobiaceae_MAG_03__testmultiplegenomes.RAST.CDS.1377

49. Nucleoside-Diphosphate Kinase (ATP:dTDP), EC 2.7.4.6
   ATP + dTDP <-> ADP + dTTP  (cytosol)

50. Nucleoside triphosphate pyrophosphorylase (dttp), EC 3.6.1.19, 3.6.1.9
   dTTP + H2O -> dTMP + H+ + Diphosphate  (cytosol)
   Genes: Tepidimicrobiaceae_MAG_03__testmultiplegenomes.RAST.CDS.105

51. Uridine hydrolase, EC 3.2.2.3
   H2O + Uridine -> D-ribose + uracil  (cytosol)
   Genes: Tepidimicrobiaceae_MAG_03__testmultiplegenomes.RAST.CDS.1796 or Tepidimicrobiaceae_MAG_03__testmultiplegenomes.RAST.CDS.1081

Genes: Tepidimicrobiaceae_MAG_03__testmultiplegenomes.RAST.CDS.409, Tepidimicrobiaceae_MAG_03__testmultiplegenomes.RAST.CDS.767, Tepidimicrobiaceae_MAG_03__testmultiplegenomes.RAST.CDS.1533, Tepidimicrobiaceae_MAG_03__testmultiplegenomes.RAST.CDS.725, Tepidimicrobiaceae_MAG_03__testmultiplegenomes.RAST.CDS.1608, Tepidimicrobiaceae_MAG_03__testmultiplegenomes.RAST.CDS.703, Tepidimicrobiaceae_MAG_03__testmultiplegenomes.RAST.CDS.508, Tepidimicrobiaceae_MAG_03__testmultiplegenomes.RAST.CDS.1081, Tepidimicrobiaceae_MAG_03__testmultiplegenomes.RAST.CDS.1796, Tepidimicrobiaceae_MAG_03__testmultiplegenomes.RAST.CDS.474, Tepidimicrobiaceae_MAG_03__testmultiplegenomes.RAST.CDS.1744, Tepidimicrobiaceae_MAG_03__testmultiplegenomes.RAST.CDS.1377, Tepidimicrobiaceae_MAG_03__testmultiplegenomes.RAST.CDS.1380, Tepidimicrobiaceae_MAG_03__testmultiplegenomes.RAST.CDS.1055, Tepidimicrobiaceae_MAG_03__testmultiplegenomes.RAST.CDS.1075, Tepidimicrobiaceae_MAG_03__testmultiplegenomes.RAST.CDS.342, Tepidimicrobiaceae_MAG_03__testmultiplegenomes.RAST.CDS.1764, Tepidimicrobiaceae_MAG_03__testmultiplegenomes.RAST.CDS.333, Tepidimicrobiaceae_MAG_03__testmultiplegenomes.RAST.CDS.55, Tepidimicrobiaceae_MAG_03__testmultiplegenomes.RAST.CDS.764, Tepidimicrobiaceae_MAG_03__testmultiplegenomes.RAST.CDS.56, Tepidimicrobiaceae_MAG_03__testmultiplegenomes.RAST.CDS.332, Tepidimicrobiaceae_MAG_03__testmultiplegenomes.RAST.CDS.211, Tepidimicrobiaceae_MAG_03__testmultiplegenomes.RAST.CDS.467, Tepidimicrobiaceae_MAG_03__testmultiplegenomes.RAST.CDS.105, Tepidimicrobiaceae_MAG_03__testmultiplegenomes.RAST.CDS.1630, Tepidimicrobiaceae_MAG_03__testmultiplegenomes.RAST.CDS.262, Tepidimicrobiaceae_MAG_03__testmultiplegenomes.RAST.CDS.920, Tepidimicrobiaceae_MAG_03__testmultiplegenomes.RAST.CDS.1686, Tepidimicrobiaceae_MAG_03__testmultiplegenomes.RAST.CDS.659, Tepidimicrobiaceae_MAG_03__testmultiplegenomes.RAST.CDS.425

Subsystem: Nucleotide interconversion